StreptococcusLutetiensis.mdl (vicru93/Community-scale-metabolic-modelling-in-AD), a genome-scale metabolic model of an organism or community that the file does not name: subsystems with one or two reactions
The model file names no subsystems; reactions are grouped by the subsystem or pathway that their identifiers have in BiGG, VMH, KEGG or MetaCyc, so a group may be only a fragment of its pathway.

Biosynthesis of siderophore group nonribosomal peptides
1. Isochorismate pyruvate-hydrolase, EC 3.3.2.1
   H2O + Isochorismate → Pyruvate + 2,3-Dihydroxy-2,3-dihydrobenzoate  (cytosol)
   Genes: REF_Streptococcus_lutetiensis_RAST.CDS.1463 and REF_Streptococcus_lutetiensis_RAST.CDS.1463_mRNA

Amino Acid Metabolism
1. aminopeptidase, EC 3.4.13.18
   H2O + gly-asp-L ⇌ Glycine + L-Aspartate  (cytosol)
   Genes: (REF_Streptococcus_lutetiensis_RAST.CDS.576_mRNA and REF_Streptococcus_lutetiensis_RAST.CDS.576) or (REF_Streptococcus_lutetiensis_RAST.CDS.1504 and REF_Streptococcus_lutetiensis_RAST.CDS.1504_mRNA)
2. methionyl aminopeptidase
   H2O + gly-glu-L ⇌ L-Glutamate + Glycine  (cytosol)
   Genes: (REF_Streptococcus_lutetiensis_RAST.CDS.576_mRNA and REF_Streptococcus_lutetiensis_RAST.CDS.576) or (REF_Streptococcus_lutetiensis_RAST.CDS.1504 and REF_Streptococcus_lutetiensis_RAST.CDS.1504_mRNA)

S-adenosyl-L-methionine cycle I
1. S-ribosylhomocysteine lyase, EC 4.4.1.21
   S-Ribosylhomocysteine → Homocysteine + 4-5-dihydroxy-2-3-pentanedione  (cytosol)
   Genes: REF_Streptococcus_lutetiensis_RAST.CDS.372

Threonine and Lysine Metabolism
1. L-allo-threonine dehydrogenase
   NADP + L-Allothreonine ⇌ NADPH + H+ + L-2-Amino-acetoacetate  (cytosol)
   Genes: REF_Streptococcus_lutetiensis_RAST.CDS.744

Pentose and glucuronate interconversions
1. UTP:alpha-D-glucose-1-phosphate uridylyltransferase, EC 2.7.7.9
   UTP + Glucose-1-phosphate → PPi + UDP-glucose  (cytosol)
   Genes: REF_Streptococcus_lutetiensis_RAST.CDS.1660 and REF_Streptococcus_lutetiensis_RAST.CDS.1660_mRNA
2. UDP-glucose:NAD+ 6-oxidoreductase, EC 1.1.1.22
   H2O + 2 NAD + UDP-glucose ⇌ 2 NADH + 3 H+ + UDPglucuronate  (cytosol)
   Genes: REF_Streptococcus_lutetiensis_RAST.CDS.692 and REF_Streptococcus_lutetiensis_RAST.CDS.692_mRNA

(aminomethyl)phosphonate degradation
1. diphosphate phosphohydrolase, EC 3.6.1.1
   H2O + PPi → 2 Phosphate + H+  (cytosol)
   Genes: REF_Streptococcus_lutetiensis_RAST.CDS.1388 and REF_Streptococcus_lutetiensis_RAST.CDS.1388_mRNA

Cysteine Metabolism
1. O3-acetyl-L-serine:thiosulfate 2-amino-2-carboxyethyltransferase (reducing, L-cysteine-forming), EC 2.5.1.47, 2.5.1.49
   H2S2O3 + O-Acetyl-L-serine + trdrd → Acetate + H+ + Sulfite + L-Cysteine + trdox  (cytosol)
   Genes: REF_Streptococcus_lutetiensis_RAST.CDS.386_mRNA and REF_Streptococcus_lutetiensis_RAST.CDS.386
2. Adenosine 3',5'-bisphosphate 3'-phosphohydrolase, EC 3.1.3.7
   H2O + Adenosine 3-5-bisphosphate → Phosphate + AMP  (cytosol)
   Genes: REF_Streptococcus_lutetiensis_RAST.CDS.1191 and REF_Streptococcus_lutetiensis_RAST.CDS.1191_mRNA

Taurine and hypotaurine metabolism
1. ATP:acetate phosphotransferase, EC 2.7.2.15, 2.7.2.1
   ATP + Acetate ⇌ ADP + Acetylphosphate  (cytosol)
   Genes: REF_Streptococcus_lutetiensis_RAST.CDS.96 and REF_Streptococcus_lutetiensis_RAST.CDS.96_mRNA
2. acetyl-CoA:phosphate acetyltransferase, EC 2.3.1.8
   Phosphate + Acetyl-CoA ⇌ CoA + Acetylphosphate  (cytosol)
   Genes: REF_Streptococcus_lutetiensis_RAST.CDS.743 and REF_Streptococcus_lutetiensis_RAST.CDS.743_mRNA

Inositol phosphate metabolism
1. 1D-myo-Inositol 1-phosphate phosphohydrolase, EC 3.1.3.25
   H2O + Inositol 1-phosphate → Phosphate + L-Inositol  (cytosol)
   Genes: REF_Streptococcus_lutetiensis_RAST.CDS.886_mRNA and REF_Streptococcus_lutetiensis_RAST.CDS.886
2. 1D-myo-Inositol 4-phosphate phosphohydrolase, EC 3.1.3.25
   H2O + Inositol 4-phosphate → Phosphate + L-Inositol  (cytosol)
   Genes: REF_Streptococcus_lutetiensis_RAST.CDS.886_mRNA and REF_Streptococcus_lutetiensis_RAST.CDS.886

Selenoamino acid metabolism
1. ATP:L-selenomethione S-adenosyltransferase, EC 2.5.1.6
   H2O + ATP + Selenomethionine → Phosphate + PPi + H+ + Se-Adenosylselenomethionine  (cytosol)
   Genes: REF_Streptococcus_lutetiensis_RAST.CDS.569_mRNA and REF_Streptococcus_lutetiensis_RAST.CDS.569

Oxidative Phosphorylation
1. lactate oxidation, EC 1.1.2.3
   L-Lactate + Ubiquinone-8 → Pyruvate + Ubiquinol-8  (cytosol)
   Genes: REF_Streptococcus_lutetiensis_RAST.CDS.860 and REF_Streptococcus_lutetiensis_RAST.CDS.860_mRNA and REF_Streptococcus_lutetiensis_RAST.CDS.1061_mRNA and REF_Streptococcus_lutetiensis_RAST.CDS.1611 and REF_Streptococcus_lutetiensis_RAST.CDS.1061 and REF_Streptococcus_lutetiensis_RAST.CDS.1611_mRNA
2. L-Lactate dehydrogenase (menaquinone), EC 1.1.2.3
   L-Lactate + Menaquinone 8 → Pyruvate + Menaquinol 8  (cytosol)
   Genes: REF_Streptococcus_lutetiensis_RAST.CDS.860 and REF_Streptococcus_lutetiensis_RAST.CDS.860_mRNA and REF_Streptococcus_lutetiensis_RAST.CDS.1061_mRNA and REF_Streptococcus_lutetiensis_RAST.CDS.1611 and REF_Streptococcus_lutetiensis_RAST.CDS.1061 and REF_Streptococcus_lutetiensis_RAST.CDS.1611_mRNA

L-lysine biosynthesis I
1. L-Aspartate-4-semialdehyde hydro-lyase (adding pyruvate and cyclizing), EC 4.2.1.52
   Pyruvate + L-Aspartate4-semialdehyde → 2 H2O + H+ + Dihydrodipicolinate  (cytosol)
   Genes: REF_Streptococcus_lutetiensis_RAST.CDS.845_mRNA and REF_Streptococcus_lutetiensis_RAST.CDS.845

Carbon fixation in photosynthetic organisms
1. Sedoheptulose 1,7-bisphosphate D-glyceraldehyde-3-phosphate-lyase, EC 4.1.2.13, 4.1.2.-
   Sedoheptulose 1,7-bisphosphate ⇌ Glycerone-phosphate + D-Erythrose4-phosphate  (cytosol)
   Genes: REF_Streptococcus_lutetiensis_RAST.CDS.243_mRNA and REF_Streptococcus_lutetiensis_RAST.CDS.243
2. D-Fructose 6-phosphate:D-glyceraldehyde-3-phosphate glycolaldehyde transferase, EC 2.2.1.1
   D-fructose-6-phosphate + Glyceraldehyde3-phosphate ⇌ D-Xylulose5-phosphate + D-Erythrose4-phosphate  (cytosol)
   Genes: REF_Streptococcus_lutetiensis_RAST.CDS.345_mRNA and REF_Streptococcus_lutetiensis_RAST.CDS.345

Peptidoglycan Metabolism
1. Undecaprenyl-diphospho-N-acetylmuramoyl-(N-acetylglucosamine)-, EC 6.3.1.2
   ATP + NH3 + Undecaprenyl-diphospho-N-acetylmuramoyl-(N-acetylglucosamine)-L-alanyl-D-glutamyl-L-lysyl-D-alanyl-D-alanine → ADP + Phosphate + H+ + Undecaprenyl-diphospho-N-acetylmuramoyl-(N-acetylglucosamine)-L-alanyl-D-glutaminyl-L-lysyl-D-alanyl-D-alanine  (cytosol)
   Genes: REF_Streptococcus_lutetiensis_RAST.CDS.1582 and REF_Streptococcus_lutetiensis_RAST.CDS.1582_mRNA

Aminobenzoate degradation
1. Acylamide aminohydrolase, EC 3.5.1.4
   H2O + Benzamide → NH3 + Benzoate  (cytosol)
   Genes: REF_Streptococcus_lutetiensis_RAST.CDS.533 and REF_Streptococcus_lutetiensis_RAST.CDS.533_mRNA

Synthesis and degradation of ketone bodies
1. acetyl-CoA:acetoacetyl-CoA C-acetyltransferase (thioester-hydrolysing, carboxymethyl-forming), EC 4.1.3.5, 2.3.3.10
   H2O + Acetyl-CoA + Acetoacetyl-CoA → CoA + H+ + HMG-CoA  (cytosol)
   Genes: REF_Streptococcus_lutetiensis_RAST.CDS.985_mRNA and REF_Streptococcus_lutetiensis_RAST.CDS.985

Purine and Pyrimidine Biosynthesis
1. guanylate kinase (GMP:dATP)
   H+ + dATP + GMP ⇌ GDP + dADP  (cytosol)
   Genes: REF_Streptococcus_lutetiensis_RAST.CDS.374_mRNA and REF_Streptococcus_lutetiensis_RAST.CDS.374

Lipoic acid metabolism
1. ATP:lipoate adenylyltransferase, EC 2.7.7.63
   ATP + Lipoate → PPi + Lipoyl-AMP  (cytosol)
   Genes: REF_Streptococcus_lutetiensis_RAST.CDS.777 and REF_Streptococcus_lutetiensis_RAST.CDS.777_mRNA
2. ATP:lipoate adenylyltransferase, EC 2.7.7.63
   ATP + (R)-Lipoic acid → PPi + Lipoyl-AMP  (cytosol)
   Genes: REF_Streptococcus_lutetiensis_RAST.CDS.777 and REF_Streptococcus_lutetiensis_RAST.CDS.777_mRNA

Murein Biosynthesis
1. murein D,D-carboxypeptidase (murein5p4p) (periplasm), EC 3.4.16.4
   H2O + two linked disacharide pentapeptide and tetrapeptide murein units (uncrosslinked, middle of chain) ⇌ D-Alanine + two linked disacharide tetrapeptide murein units (uncrosslinked, middle of chain)  (cytosol)
   Genes: REF_Streptococcus_lutetiensis_RAST.CDS.267_mRNA and REF_Streptococcus_lutetiensis_RAST.CDS.228 and REF_Streptococcus_lutetiensis_RAST.CDS.481 and REF_Streptococcus_lutetiensis_RAST.CDS.228_mRNA and REF_Streptococcus_lutetiensis_RAST.CDS.481_mRNA and REF_Streptococcus_lutetiensis_RAST.CDS.267
2. murein D,D-carboxypeptidase (murein5px4p) (periplasm), EC 3.4.16.4
   H2O + two disacharide linked murein units, pentapeptide crosslinked tetrapeptide (A2pm->D-ala) (middle of chain) ⇌ D-Alanine + two disacharide linked murein units, tetrapeptide corsslinked tetrapeptide (A2pm->D-ala) (middle of chain)  (cytosol)
   Genes: REF_Streptococcus_lutetiensis_RAST.CDS.267_mRNA and REF_Streptococcus_lutetiensis_RAST.CDS.228 and REF_Streptococcus_lutetiensis_RAST.CDS.481 and REF_Streptococcus_lutetiensis_RAST.CDS.228_mRNA and REF_Streptococcus_lutetiensis_RAST.CDS.481_mRNA and REF_Streptococcus_lutetiensis_RAST.CDS.267

Biotin metabolism
1. Biotin:CoA ligase (AMP-forming), EC 6.3.4.11, 6.3.4.9, 6.2.1.11, 6.3.4.15, 6.3.4.10
   ATP + BIOT → PPi + Biotinyl-5-AMP  (cytosol)
   Genes: REF_Streptococcus_lutetiensis_RAST.CDS.568
2. Biotinyl-5'-AMP:apo-[carboxylase] ligase (AMP-forming), EC 6.3.4.9, 6.3.4.15, 6.3.4.11, 6.3.4.10
   Biotinyl-5-AMP + Apo-[carboxylase] ⇌ AMP + H+ + Holo-[carboxylase]  (cytosol)
   Genes: REF_Streptococcus_lutetiensis_RAST.CDS.568

superoxide radicals degradation
1. Superoxide:superoxide oxidoreductase, EC 1.15.1.1
   O2 + H2O2 → 2 H+ + 2 O2-  (cytosol)
   Genes: REF_Streptococcus_lutetiensis_RAST.CDS.520 and REF_Streptococcus_lutetiensis_RAST.CDS.520_mRNA

Nitrogen metabolism
1. carbonate hydro-lyase (carbon-dioxide-forming), EC 4.2.1.1
   H+ + H2CO3 ⇌ H2O + CO2  (cytosol)
   Genes: REF_Streptococcus_lutetiensis_RAST.CDS.1655_mRNA and REF_Streptococcus_lutetiensis_RAST.CDS.1655
2. carbamate hydro-lyase, EC 3.5.1.110, 4.2.1.104
   2 H+ + Carbamate → CO2 + NH3  (cytosol)

Citric Acid Cycle
1. fumarate reductase, EC 1.3.99.1
   Fumarate + Menaquinol 8 ⇌ Succinate + Menaquinone 8  (cytosol)
   Genes: REF_Streptococcus_lutetiensis_RAST.CDS.1529_mRNA and REF_Streptococcus_lutetiensis_RAST.CDS.1529
2. fumarate reductase, EC 1.3.99.1
   Fumarate + 2-Demethylmenaquinol 8 ⇌ Succinate + 2-Demethylmenaquinone 8  (cytosol)
   Genes: REF_Streptococcus_lutetiensis_RAST.CDS.1529_mRNA and REF_Streptococcus_lutetiensis_RAST.CDS.1529

rubber biosynthesis
1. Farnesyl diphosphate:Isopentenyl diphosphate farnesyl cistransferase, EC 2.5.1.-
   Isopentenyldiphosphate + Farnesyldiphosphate → PPi + H+ + trans,trans,cis-Geranylgeranyl diphosphate  (cytosol)
   Genes: REF_Streptococcus_lutetiensis_RAST.CDS.199_mRNA and REF_Streptococcus_lutetiensis_RAST.CDS.199

Propanoate metabolism
1. propanoyl-CoA:phosphate propanoyltransferase, EC 2.3.1.222, 2.3.1.-, 2.3.1.8
   Phosphate + Propionyl-CoA ⇌ CoA + Propionyl phosphate  (cytosol)
   Genes: REF_Streptococcus_lutetiensis_RAST.CDS.743 and REF_Streptococcus_lutetiensis_RAST.CDS.743_mRNA
2. Propane-1,3-diol:NAD+ 1-oxidoreductase, EC 1.1.1.202, 1.1.1.1
   NADH + H+ + Propanal ⇌ NAD + Optal  (cytosol)
   Genes: REF_Streptococcus_lutetiensis_RAST.CDS.210

glycerol degradation V
1. Phosphoenolpyruvate:glycerone phosphotransferase, EC 2.7.1.121
   Phosphoenolpyruvate + Glycerone ⇌ Pyruvate + Glycerone-phosphate  (cytosol)
   Genes: REF_Streptococcus_lutetiensis_RAST.CDS.554_mRNA and REF_Streptococcus_lutetiensis_RAST.CDS.554

Thiamine metabolism
1. ATP:thiamine diphosphotransferase, EC 2.7.6.2
   ATP + Thiamin → AMP + TPP + H+  (cytosol)
   Genes: REF_Streptococcus_lutetiensis_RAST.CDS.1595 and REF_Streptococcus_lutetiensis_RAST.CDS.1595_mRNA
2. 1-Deoxy-D-xylulose-5-phosphate pyruvate-lyase (carboxylating), EC 2.2.1.7
   Pyruvate + H+ + Glyceraldehyde3-phosphate → CO2 + 1-deoxy-D-xylulose5-phosphate  (cytosol)
   Genes: REF_Streptococcus_lutetiensis_RAST.CDS.1025 and REF_Streptococcus_lutetiensis_RAST.CDS.1025_mRNA

Methionine Metabolism
1. L-methionine:thioredoxin-disulfide S-oxidoreductase [L-methionine (R)-S-oxide-forming], EC 1.8.4.14
   H2O + L-Methionine + trdox ⇌ trdrd + L-Methionine (R)-S-oxide  (cytosol)
   Genes: REF_Streptococcus_lutetiensis_RAST.CDS.565_mRNA and REF_Streptococcus_lutetiensis_RAST.CDS.565

Sulfur metabolism
1. adenosine 3',5'-bisphosphate,sulfite:oxidized-thioredoxin oxidoreductase (3'-phosphoadenosine-5'-phosphosulfate -forming), EC 1.8.4.8
   3-phosphoadenylylsulfate + trdrd → Adenosine 3-5-bisphosphate + H+ + Sulfite + trdox  (cytosol)
   Genes: REF_Streptococcus_lutetiensis_RAST.CDS.1534

enterobacterial common antigen biosynthesis
1. UDP-N-acetyl-D-glucosamine:undecaprenyl-phosphate N-acetyl-D-glucosamine phosphotransferase, EC 2.7.8.33
   UDP-N-acetylglucosamine + Undecaprenylphosphate ⇌ UMP + Undecaprenyl diphospho N-acetyl-glucosamine  (cytosol)
   Genes: REF_Streptococcus_lutetiensis_RAST.CDS.261_mRNA and REF_Streptococcus_lutetiensis_RAST.CDS.261

phenylmercury acetate degradation
1. Hg:NADP+ oxidoreductase, EC 1.16.1.1
   NADP + Hg ⇌ NADPH + H+ + Hg2+  (cytosol)
   Genes: REF_Streptococcus_lutetiensis_RAST.CDS.135 and REF_Streptococcus_lutetiensis_RAST.CDS.125

aerobic respiration I (cytochrome c)
1. fumarate reductase complex (i.e. FRD, involved in anaerobic respiration, repressed in aerobic respiration), EC 1.3.5.1, 1.3.99.1
   Succinate + Ubiquinone-8 → Fumarate + Ubiquinol-8  (cytosol)
   Genes: REF_Streptococcus_lutetiensis_RAST.CDS.1529_mRNA and REF_Streptococcus_lutetiensis_RAST.CDS.1529

Glyoxylate and dicarboxylate metabolism
1. 2-Phosphoglycolate phosphohydrolase, EC 3.1.3.18
   H2O + 2-Phosphoglycolate → Phosphate + Glycolate  (cytosol)
   Genes: REF_Streptococcus_lutetiensis_RAST.CDS.1784 and REF_Streptococcus_lutetiensis_RAST.CDS.1784_mRNA
2. 10-Formyltetrahydrofolate amidohydrolase, EC 3.5.1.10
   H2O + 10-Formyltetrahydrofolate → Formate + H+ + Tetrahydrofolate  (cytosol)

Benzoate degradation
1. 4-Carboxymuconolactone carboxy-lyase, EC 4.1.1.44
   H+ + 4-Carboxymuconolactone → CO2 + 3-oxoadipate-enol-lactone  (cytosol)
   Genes: REF_Streptococcus_lutetiensis_RAST.CDS.648_mRNA and REF_Streptococcus_lutetiensis_RAST.CDS.648 and REF_Streptococcus_lutetiensis_RAST.CDS.649 and REF_Streptococcus_lutetiensis_RAST.CDS.649_mRNA

L-methionine salvage from L-homocysteine
1. S-methylmethionine homocysteine transmethylase, EC 2.1.1.10
   Homocysteine + S-Methyl-L-methionine ⇌ 2 L-Methionine + H+  (cytosol)
   Genes: REF_Streptococcus_lutetiensis_RAST.CDS.975_mRNA and REF_Streptococcus_lutetiensis_RAST.CDS.974 and REF_Streptococcus_lutetiensis_RAST.CDS.974_mRNA and REF_Streptococcus_lutetiensis_RAST.CDS.975 and REF_Streptococcus_lutetiensis_RAST.CDS.976 and REF_Streptococcus_lutetiensis_RAST.CDS.976_mRNA

Methionine and cysteine metabolism
1. O-Succinyl-L-homoserine succinate-lyase (adding cysteine), EC 2.5.1.48
   Succinate + H+ + Cystathionine ⇌ L-Cysteine + O-Succinyl-L-homoserine  (cytosol)
   Genes: REF_Streptococcus_lutetiensis_RAST.CDS.1376 and REF_Streptococcus_lutetiensis_RAST.CDS.1376_mRNA

Carbon fixation pathways in prokaryotes
1. Succinate:(acceptor) oxidoreductase, EC 1.3.99.1
   FAD + Succinate + H+ → Fumarate + FADH2  (cytosol)
   Genes: REF_Streptococcus_lutetiensis_RAST.CDS.1529_mRNA and REF_Streptococcus_lutetiensis_RAST.CDS.1529

Glycerolipid metabolism
1. Glycerol:NAD+ oxidoreductase, EC 1.1.1.-, 1.1.1.72, 1.1.1.1, 1.1.1.21
   NAD + Glycerol ⇌ NADH + H+ + D-Glyceraldehyde  (cytosol)
   Genes: REF_Streptococcus_lutetiensis_RAST.CDS.210

Styrene degradation
1. AMID5, EC 3.5.1.4
   H2O + Acrylamide → NH3 + Acrylate  (cytosol)
   Genes: REF_Streptococcus_lutetiensis_RAST.CDS.533 and REF_Streptococcus_lutetiensis_RAST.CDS.533_mRNA

Nucleotide Metabolism
1. adenylate kinase (Inorganic triphosphate)
   AMP + Triphosphate ⇌ ADP + PPi  (cytosol)
   Genes: REF_Streptococcus_lutetiensis_RAST.CDS.70_mRNA and REF_Streptococcus_lutetiensis_RAST.CDS.70

Lipopolysaccharide biosynthesis
1. (R)-3-Hydroxytetradecanoly-[acyl-carrier-protein]:UDP-N-acetyl-glucosamine 3-O-(3-hydroxytetradecanoyl)transferase, EC 2.3.1.129
   UDP-N-acetylglucosamine + H+ + HMA → UDP-3-O-(beta-hydroxymyristoyl)-N-acetylglucosamine + ACP  (cytosol)
   Genes: REF_Streptococcus_lutetiensis_RAST.CDS.289 and REF_Streptococcus_lutetiensis_RAST.CDS.24_mRNA and REF_Streptococcus_lutetiensis_RAST.CDS.289_mRNA and REF_Streptococcus_lutetiensis_RAST.CDS.24

Other Amino Acid Metabolism
1. Acetamide amidohydrolase, EC 3.5.1.4
   H2O + Acetamide → NH3 + Acetate  (cytosol)
   Genes: REF_Streptococcus_lutetiensis_RAST.CDS.533 and REF_Streptococcus_lutetiensis_RAST.CDS.533_mRNA

9-decynoate biosynthesis
1. acyl-[acyl-carrier-protein] synthetase  (n-C10:0), EC 6.2.1.20
   ATP + Decanoate + ACP → PPi + AMP + H+ + Decanoyl-ACP  (cytosol)
   Genes: REF_Streptococcus_lutetiensis_RAST.CDS.289 and REF_Streptococcus_lutetiensis_RAST.CDS.24_mRNA and REF_Streptococcus_lutetiensis_RAST.CDS.289_mRNA and REF_Streptococcus_lutetiensis_RAST.CDS.24

Tryptophan metabolism
1. Indole-3-acetamide amidohydrolase, EC 3.5.1.4
   H2O + Indole-3-acetamide → NH3 + Indoleacetate  (cytosol)
   Genes: REF_Streptococcus_lutetiensis_RAST.CDS.533 and REF_Streptococcus_lutetiensis_RAST.CDS.533_mRNA
2. rxn02989
   2-Amino-3-carboxymuconate semialdehyde → H2O + Quinolinate  (cytosol)

sedoheptulose bisphosphate bypass
1. ATP:Sedoheptulose 7-phosphate 1-phosphotransferase, EC 2.7.1.11
   ATP + Sedoheptulose7-phosphate → ADP + H+ + Sedoheptulose 1,7-bisphosphate  (cytosol)
   Genes: REF_Streptococcus_lutetiensis_RAST.CDS.720 and REF_Streptococcus_lutetiensis_RAST.CDS.720_mRNA

aminopropanol phosphate biosynthesis II
1. L-2-amino-3-oxobutanoate decarboxylation (spontaneous)
   H+ + L-2-Amino-acetoacetate → CO2 + Aminoacetone  (cytosol)
   Genes: REF_Streptococcus_lutetiensis_RAST.CDS.744

pyruvate fermentation to acetate and lactate I
1. pyruvate:NAD+ 2-oxidoreductase (CoA-acetylating), EC 2.3.1.12, 1.2.4.1, 1.8.1.4, 1.2.1.-
   NAD + CoA + Pyruvate ⇌ NADH + CO2 + Acetyl-CoA  (cytosol)
   Genes: REF_Streptococcus_lutetiensis_RAST.CDS.771 and REF_Streptococcus_lutetiensis_RAST.CDS.772_mRNA and REF_Streptococcus_lutetiensis_RAST.CDS.771_mRNA and REF_Streptococcus_lutetiensis_RAST.CDS.773 and REF_Streptococcus_lutetiensis_RAST.CDS.770_mRNA and REF_Streptococcus_lutetiensis_RAST.CDS.770 and REF_Streptococcus_lutetiensis_RAST.CDS.772

superpathway of branched chain amino acid biosynthesis
1. (R)-2,3-Dihydroxy-3-methylbutanoate:NADP+ oxidoreductase (isomerizing), EC 1.1.1.86
   NADP + (2R)-2,3-dihydroxy-3-methylbutanoate ⇌ NADPH + H+ + (2S)-2-hydroxy-2-methyl-3-oxobutanoate  (cytosol)
   Genes: REF_Streptococcus_lutetiensis_RAST.CDS.251 and REF_Streptococcus_lutetiensis_RAST.CDS.251_mRNA

ATP biosynthesis
1. F(1)-ATPase, EC 3.6.3.14, 7.1.2.2
   ADP [cytosol] + Phosphate [cytosol] + 4 H+ [extracellular space] ⇌ H2O [cytosol] + ATP [cytosol] + 3 H+ [cytosol]
   Genes: REF_Streptococcus_lutetiensis_RAST.CDS.586_mRNA and REF_Streptococcus_lutetiensis_RAST.CDS.586 and REF_Streptococcus_lutetiensis_RAST.CDS.588 and REF_Streptococcus_lutetiensis_RAST.CDS.583 and REF_Streptococcus_lutetiensis_RAST.CDS.588_mRNA and REF_Streptococcus_lutetiensis_RAST.CDS.585 and REF_Streptococcus_lutetiensis_RAST.CDS.589_mRNA and REF_Streptococcus_lutetiensis_RAST.CDS.585_mRNA and REF_Streptococcus_lutetiensis_RAST.CDS.584 and REF_Streptococcus_lutetiensis_RAST.CDS.587_mRNA and REF_Streptococcus_lutetiensis_RAST.CDS.587 and REF_Streptococcus_lutetiensis_RAST.CDS.584_mRNA and REF_Streptococcus_lutetiensis_RAST.CDS.583_mRNA and REF_Streptococcus_lutetiensis_RAST.CDS.589 and REF_Streptococcus_lutetiensis_RAST.CDS.582 and REF_Streptococcus_lutetiensis_RAST.CDS.582_mRNA

ARG transport
1. arginine/ornithine antiporter (periplasm)
   L-Arginine [extracellular space] + Ornithine [cytosol] ⇌ L-Arginine [cytosol] + Ornithine [extracellular space]
   Genes: REF_Streptococcus_lutetiensis_RAST.CDS.1676_mRNA and REF_Streptococcus_lutetiensis_RAST.CDS.838_mRNA and REF_Streptococcus_lutetiensis_RAST.CDS.838 and REF_Streptococcus_lutetiensis_RAST.CDS.1676 and REF_Streptococcus_lutetiensis_RAST.CDS.839_mRNA and REF_Streptococcus_lutetiensis_RAST.CDS.839

thioredoxin pathway
1. NADPH-thioredoxin reductase, EC 1.8.1.9
   NADP + Red-Thioredoxin ⇌ NADPH + H+ + Ox-Thioredoxin  (cytosol)
   Genes: REF_Streptococcus_lutetiensis_RAST.CDS.360_mRNA and REF_Streptococcus_lutetiensis_RAST.CDS.1031_mRNA and REF_Streptococcus_lutetiensis_RAST.CDS.1031 and REF_Streptococcus_lutetiensis_RAST.CDS.360

thiazole biosynthesis I (facultative anaerobic bacteria)
1. [c0]
   C15812 + Adenylated-ThiS-Proteins + 2 Reducedferredoxin → AMP + Sulfur-Carrier-Proteins-ThiI + C-terminal Gly-NH-CH(2)-C(O)SH residue + 2 Oxidizedferredoxin  (cytosol)
   Genes: REF_Streptococcus_lutetiensis_RAST.CDS.1057 and REF_Streptococcus_lutetiensis_RAST.CDS.1057_mRNA

glycogen degradation I
1. maltodextrin phosphorylase, EC 2.4.1.1
   Phosphate + Maltotetraose ⇌ Glucose-1-phosphate + Amylotriose  (cytosol)
   Genes: REF_Streptococcus_lutetiensis_RAST.CDS.1103 and REF_Streptococcus_lutetiensis_RAST.CDS.1103_mRNA

thiazole component of thiamine diphosphate biosynthesis I
1. cysteine:[ThiI sulfur-carrier protein]-L-cysteine sulfurtransferase desulfurase
   L-Cysteine + Sulfur-Carrier-Proteins-ThiI → L-Alanine + C15812  (cytosol)
   Genes: REF_Streptococcus_lutetiensis_RAST.CDS.737_mRNA and REF_Streptococcus_lutetiensis_RAST.CDS.264 and REF_Streptococcus_lutetiensis_RAST.CDS.737

Transport, Nuclear
1. H2Ot5
   H2O [extracellular space] ⇌ H2O [cytosol]

Lysine degradation
1. 6-Amino-2-oxohexanoate cyclation
   2-Oxo-6-aminocaproate → H2O + H+ + delta1-Piperideine-2-carboxylate  (cytosol)

Nucleotide Salvage Pathway
1. ATP aminohydrolase, EC 3.5.4.18
   H2O + ATP + H+ → NH3 + ITP  (cytosol)

Transport, Peroxisomal
1. CO2 transporter via diffusion
   CO2 [extracellular space] ⇌ CO2 [cytosol]

L-lysine degradation VII
1. RXN-8243
   H2O2 + 2-Oxo-6-aminocaproate → H2O + CO2 + 5-Aminopentanoate  (cytosol)

Fatty Acid Degradation
1. Acetyl-CoA:acetyl-CoA C-acetyltransferase, EC 2.3.1.9
   2 Acetyl-CoA → CoA + Acetoacetyl-CoA  (cytosol)

poly(ribitol phosphate) wall teichoic acid biosynthesis I (B. subtilis)
1. UDP-N-acetyl-D-mannosamine:N-acetyl-beta-D-glucosaminyldiphosphoundecaprenol beta-1,4-N-acetylmannosaminyltransferase, EC 2.4.1.187
   UDP-N-acetyl-D-mannosamine + Undecaprenyl diphospho N-acetyl-glucosamine → N-Acetyl-beta-D-mannosaminyl-1,4-N-acetyl-D- glucosaminyldiphosphoundecaprenol + UDP  (cytosol)

Teichoic acid biosynthesis
1. trans-hexaprenyltranstransferase, EC 2.5.1.30, 2.5.1.-
   all-trans-Hexaprenyl diphosphate + Isopentenyldiphosphate → PPi + H+ + all-trans-Heptaprenyl diphosphate  (cytosol)

superpathway of phospholipid biosynthesis I (bacteria)
1. acyl-CoA:sn-glycerol-3-phosphate 1-O-acyltransferase, EC 2.3.1.15
   Glycerol-3-phosphate + strcoa → CoA + 1-octadecanoyl-sn-glycerol 3-phosphate  (cytosol)